Peptidoglycan biosynthesis in Parabacteroides distasonis ATCC 8503
Subsystem of Parabacteroides distasonis ATCC 8503 (medlocklab/iterative_pfba), a genome-scale metabolic model of Parabacteroides distasonis ATCC 8503. It holds 7 reactions and 5 genes.
The model file names no subsystems; reactions are grouped by the subsystem or pathway that their identifiers have in BiGG, VMH, KEGG or MetaCyc, so a group may be only a fragment of its pathway.

1. UDP-N-acetylmuramoyl-L-alanyl-D-glutamate:L-lysine gamma-ligase (ADP-forming) (rxn02009_c), EC 6.3.2.7
   ATP + L-Lysine + UDP-N-acetylmuramoyl-L-alanyl-D-glutamate ⇌ ADP + Phosphate + H+ + UDP-N-acetylmuramoyl-L-alanyl-D-glutamyl-L-lysine  (cytosol)
   Genes: 435591_._13_._peg_._195

2. Undecaprenyl-diphosphate phosphohydrolase (rxn03901_c), EC 3.6.1.27
   H2O + Bactoprenyl diphosphate → Phosphate + 2 H+ + Undecaprenylphosphate  (cytosol)
   Genes: 435591_._13_._peg_._2394

3. UDPMurAc(oyl-L-Ala-D-gamma-Glu-L-Lys-D-Ala-D-Ala):undecaprenyl-phosphate phospho-N-acetylmuramoyl-pentapeptide-transferase (rxn03903_c), EC 2.7.8.13
   Undecaprenylphosphate + UDPMurAc(oyl-L-Ala-D-gamma-Glu-L-Lys-D-Ala-D-Ala) ⇌ UMP + MurAc(oyl-L-Ala-D-gamma-Glu-L-Lys-D-Ala-D-Ala)-diphospho- undecaprenol  (cytosol)
   Genes: 435591_._13_._peg_._2473

4. UDP-N-acetylmuramoyl-L-alanyl-gamma-D-glutamyl-meso-2,6-diaminopimeloyl-D-alanyl-D-alanine:undecaprenyl-phosphate phospho-N-acetylmuramoyl-pentapeptide-transferase (rxn03904_c), EC 2.7.8.13
   Undecaprenylphosphate + UDP-N-acetylmuramoyl-L-alanyl-D-glutamyl-6-carboxy-L-lysyl-D-alanyl- D-alanine ⇌ UMP + Undecaprenyl-diphospho-N-acetylmuramoyl-L-alanyl-D-glutamyl-meso-2-6-diaminopimeloyl-D-alanyl-D-alanine  (cytosol)
   Genes: 435591_._13_._peg_._2473

5. UDP-N-acetyl-D-glucosamine:undecaprenyl-diphospho-N-acetylmuramoyl-L-alanyl-gamma-D-glutamyl-meso-2,6-diaminopimeloyl-D-alanyl-D-alanine 4-beta-N-acetylglucosaminlytransferase (rxn03408_c), EC 2.4.1.227
   UDP-N-acetylglucosamine + Undecaprenyl-diphospho-N-acetylmuramoyl-L-alanyl-D-glutamyl-meso-2-6-diaminopimeloyl-D-alanyl-D-alanine ⇌ UDP + Undecaprenyl-diphospho-N-acetylmuramoyl--N-acetylglucosamine-L-ala-D-glu-meso-2-6-diaminopimeloyl-D-ala-D-ala  (cytosol)
   Genes: 435591_._13_._peg_._2470

6. UDP-N-acetyl-D-glucosamine:N-acetyl-alpha-D-muramyl(oyl-L-Ala-gamma-D-Glu-L-Lys-D-Ala-D-Ala)-diphosphoundecaprenol 4-beta-N-acetylglucosaminlytransferase (rxn03933_c), EC 2.4.1.227
   UDP-N-acetylglucosamine + MurAc(oyl-L-Ala-D-gamma-Glu-L-Lys-D-Ala-D-Ala)-diphospho- undecaprenol ⇌ UDP + Undecaprenyl-diphospho-N-acetylmuramoyl-(N-acetylglucosamine)-L-alanyl-gamma-D-glutamyl-L-lysyl-D-alanyl-D-alanine  (cytosol)
   Genes: 435591_._13_._peg_._2470

7. Undecaprenyl-diphospho-N-acetylmuramoyl-(N-acetylglucosamine)-L-alanyl-gamma-D-glutamyl-L-lysyl-D-alanyl-D-alanine:ammonia ligase (ADP-forming) (rxn03407_c), EC 6.3.5.-
   ATP + NH3 + Undecaprenyl-diphospho-N-acetylmuramoyl-(N-acetylglucosamine)-L-alanyl-gamma-D-glutamyl-L-lysyl-D-alanyl-D-alanine → ADP + Phosphate + H+ + Undecaprenyl-diphospho-N-acetylmuramoyl-(N-acetylglucosamine)-L-alanyl-D-isoglutaminyl-L-lysyl-D-alanyl-D-alanine  (cytosol)
   Genes: 435591_._13_._peg_._3877